One subsystem of Leptolyngbya_sp.O-77 (paromita98/RECONSTRUCTION-OF-GENOME-SCALE-METABOLIC-MODEL), a genome-scale metabolic model of an organism or community that the file does not name: 13 reactions and 5 genes.

- H2O + 4-Carboxymethylenebut-2-en-4-olide -> H+ + Maleylacetate in the cytosol. 4-Carboxymethylenebut-2-en-4-olide lactonohydrolase (EC 3.1.1.45), encoded by NZ_AP017367_1_1673935_1673219.
- H+ + NADH + Maleylacetate -> NAD + 3-Oxoadipate in the cytosol. 3-oxoadipate:NAD+ oxidoreductase (EC 1.3.1.32), encoded by NZ_AP017367_1_1610147_1608759 or NZ_AP017367_1_3377045_3378466 or NZ_AP017367_1_3406301_3404772 or NZ_AP017367_1_834829_833447.
- H+ + NADPH + Maleylacetate -> NADP + 3-Oxoadipate in the cytosol. 3-oxoadipate:NADP+ oxidoreductase (EC 1.3.1.32), encoded by NZ_AP017367_1_1610147_1608759 or NZ_AP017367_1_3377045_3378466 or NZ_AP017367_1_3406301_3404772 or NZ_AP017367_1_834829_833447.
- H2O + 5-Fluoromuconolactone <-> 2 H+ + Maleylacetate + F- in the cytosol. 5-fluoromuconolactone lactonohydrolase (EC 3.1.1.45), encoded by NZ_AP017367_1_1673935_1673219.
- H2O + 4-Fluoromuconolactone <-> 2 H+ + Maleylacetate + F- in the cytosol. 4-fluoromuconolactone lactonohydrolase (EC 3.1.1.45), encoded by NZ_AP017367_1_1673935_1673219.
- H2O + Protoanemonin -> H+ + cis-Acetylacrylate in the cytosol. Protoanemonin lactonohydrolase (EC 3.1.1.45), encoded by NZ_AP017367_1_1673935_1673219.
- H2O + cis-2-Chlorodienelactone -> H+ + 2-Chloromaleylacetate in the cytosol. rxn03801 (EC 3.1.1.45), encoded by NZ_AP017367_1_1673935_1673219.
- H2O + 2,5-Dichloro-carboxymethylenebut-2-en-4-olide -> H+ + 2,5-Dichloro-4-oxohex-2-enedioate in the cytosol. 4-carboxymethylenebut-2-en-4-olide lactonohydrolase (EC 3.1.1.45), encoded by NZ_AP017367_1_1673935_1673219.
- H2O + trans-4-Carboxymethylenebut-2-en-4-olide -> H+ + Maleylacetate in the cytosol. 4-carboxymethylenebut-2-en-4-olide lactonohydrolase (EC 3.1.1.45), encoded by NZ_AP017367_1_1673935_1673219.
- H2O + 2,3,5-Trichlorodienelactone -> H+ + 2,3,5-Trichloromaleylacetate in the cytosol. 2,3,5-trichlorodienelactone lactonohydrolase (EC 3.1.1.45), encoded by NZ_AP017367_1_1673935_1673219.
- H2O + 3-Chloro-2-methyldienelactone -> H+ + 3-Chloro-2-methylmaleylacetate in the cytosol. dienelactone hydrolase (EC 3.1.1.45), encoded by NZ_AP017367_1_1673935_1673219.
- H2O + 2-Chloro-5-methyl-cis-dienelactone -> H+ + 2-Chloro-5-methylmaleylacetate in the cytosol. dienelactone hydrolase (EC 3.1.1.45), encoded by NZ_AP017367_1_1673935_1673219.
- H+ + NADH + 5-Methylmaleylacetate -> NAD + 2-Methyl-3-oxoadipate in the cytosol. maleylacetate reductase (EC 1.3.1.32), encoded by NZ_AP017367_1_1610147_1608759 or NZ_AP017367_1_3377045_3378466 or NZ_AP017367_1_3406301_3404772 or NZ_AP017367_1_834829_833447.

Subsystem: 3,5-dichlorocatechol degradation